One subsystem of iMM1415 (ImNotaGit/MTA), a genome-scale metabolic model of Mus musculus: 5 reactions and 5 genes.

- Cocaine + H2O → Benzoate + Ecgonine methyl ester + H+ in the endoplasmic reticulum. Carboxylesterase (cocaine) (er) (EC 3.1.1.84), encoded by Ces2h.
- Ecgonine methyl ester + H2O → Ecgon r + H+ + Methanol in the endoplasmic reticulum. Ecgonine methyl esterase (ER) (EC 3.1.1.-), encoded by Aadac.
- Ecgon r ⇌ Pseudoecgonine in the endoplasmic reticulum. Ecgonine isomerase (ER) (EC 5.1.-.-), no gene assigned.
- ATP C10H12N5O13P3 + CoA + H+ + Pseudoecgonine → AMP C10H12N5O7P + Pseudoecgonyl-CoA + Diphosphate in the endoplasmic reticulum. Pseudoecgonine CoA transferase (ER), no gene assigned.
- N-Methylputrescine + O2 → 1-Methylpyrrolinium + Hydrogen peroxide + Ammonium in the cytosol. N-Methylputrescine:oxygen oxidoreductase (deaminating) (EC 1.4.3.21, 1.4.3.6), encoded by Aoc1 or Aoc2 or Aoc3 or Aoc2.

Subsystem: Alkaloid biosynthesis II